One subsystem of R_gnavus (DriesClose/Validation-PaRMMoSaHN), a genome-scale metabolic model of an organism or community that the file does not name: 12 reactions and 11 genes.

1. sucrose glucohydrolase, EC 3.2.1.26, 3.2.1.48
   H2O + Sucrose → D-Glucose + D-Fructose  (cytosol)
   Genes: BPNJPA_01005 or BPNJPA_02925 or BPNJPA_03020 or BPNJPA_04105 or BPNJPA_04510 or BPNJPA_11540 or BPNJPA_13030

2. ATP:D-glucose 6-phosphotransferase, EC 2.7.1.1, 2.7.1.2
   D-Glucose + ATP → H+ + ADP + D-glucose-6-phosphate  (cytosol)
   Genes: BPNJPA_02350 or BPNJPA_04840

3. D-glucose-6-phosphate aldose-ketose-isomerase, EC 5.3.1.9
   D-glucose-6-phosphate ⇌ D-fructose-6-phosphate  (cytosol)
   Genes: BPNJPA_03435

4. beta-D-Glucose 6-phosphate ketol-isomerase, EC 5.3.1.9
   beta-D-Glucose 6-phosphate ⇌ D-fructose-6-phosphate  (cytosol)
   Genes: BPNJPA_03435

5. alpha-D-Glucose 6-phosphate ketol-isomerase, EC 5.3.1.9
   D-glucose-6-phosphate ⇌ beta-D-Glucose 6-phosphate  (cytosol)
   Genes: BPNJPA_03435

6. ATP:D-fructose 6-phosphotransferase, EC 2.7.1.4
   ATP + D-Fructose → H+ + ADP + D-fructose-6-phosphate  (cytosol)
   Genes: BPNJPA_13445

7. ATP:D-fructose 6-phosphotransferase, EC 2.7.1.4
   ATP + D-Fructose → H+ + ADP + 6-O-phosphonato-beta-D-fructofuranose  (cytosol)
   Genes: BPNJPA_13445

8. alpha-D-Glucose 6-phosphate ketol-isomerase, EC 5.3.1.9
   6-O-phosphonato-alpha-D-glucopyranose ⇌ 6-O-phosphonato-beta-D-fructofuranose  (cytosol)
   Genes: BPNJPA_03435

9. ATP:beta-D-glucose 6-phosphotransferase, EC 2.7.1.1, 2.7.1.2
   beta-D-Glucose + ATP → H+ + ADP + beta-D-Glucose 6-phosphate  (cytosol)
   Genes: BPNJPA_02350 or BPNJPA_04840

10. sucrose alpha-glucohydrolase, EC 3.2.1.26, 3.2.1.48
   H2O + Sucrose → ALPHA-D-GLUCOSE + FRUCTOSE  (cytosol)
   Genes: BPNJPA_03020 or BPNJPA_04105 or BPNJPA_11540 or BPNJPA_13030

11. ATP:alpha-D-glucose 6-phosphotransferase, EC 2.7.1.1, 2.7.1.2
   ATP + ALPHA-D-GLUCOSE → H+ + ADP + 6-O-phosphonato-alpha-D-glucopyranose  (cytosol)
   Genes: BPNJPA_02350 or BPNJPA_04840

12. ATP:D-fructose 6-phosphotransferase, EC 2.7.1.4
   ATP + FRUCTOSE → H+ + ADP + 6-O-phosphonato-beta-D-fructofuranose  (cytosol)
   Genes: BPNJPA_13445

Subsystem: sucrose degradation III (sucrose invertase)